One subsystem of OptFlux repository model iJN746, a genome-scale metabolic model of Pseudomonas putida KT2440: 11 reactions and 14 genes.

- N2-Acetyl-L-ornithine + H2O -> Acetate + Ornithine in the cytoplasm. acetylornithine deacetylase (EC 3.5.1.14, 3.5.1.16), encoded by PP_5186.
- Carbamoyl phosphate + Ornithine <-> L-Citrulline + H+ + Phosphate in the cytoplasm. ornithine carbamoyltransferase (EC 2.1.3.3), encoded by PP_1000 or PP_1079.
- H+ + Ornithine -> CO2 + Putrescine in the cytoplasm. Ornithine Decarboxylase (EC 4.1.1.17), encoded by PP_0864.
- N2-Acetyl-L-ornithine + L-Glutamate <-> N-Acetyl-L-glutamate + Ornithine in the cytoplasm. ornithine transacetylase (EC 2.3.1.35), encoded by PP_1346.
- N-Acetyl-L-glutamate + ATP -> N-Acetyl-L-glutamyl 5-phosphate + ADP in the cytoplasm. acetylglutamate kinase (EC 2.7.2.8), encoded by PP_5289.
- N-Acetyl-L-glutamate 5-semialdehyde + Nicotinamide adenine dinucleotide phosphate + Phosphate <-> N-Acetyl-L-glutamyl 5-phosphate + H+ + Nicotinamide adenine dinucleotide phosphate - reduced in the cytoplasm. N-acetyl-g-glutamyl-phosphate reductase (EC 1.2.1.38), encoded by PP_3633.
- N2-Acetyl-L-ornithine + 2-Oxoglutarate <-> N-Acetyl-L-glutamate 5-semialdehyde + L-Glutamate in the cytoplasm. acetylornithine transaminase (EC 2.6.1.11), encoded by PP_4481.
- Acetyl-CoA + L-Glutamate -> N-Acetyl-L-glutamate + Coenzyme A + H+ in the cytoplasm. N-acetylglutamate synthase (EC 2.3.1.1), encoded by PP_1346 or PP_5185.
- ATP + L-Glutamate -> ADP + L-Glutamate 5-phosphate in the cytoplasm. glutamate 5-kinase (EC 2.7.2.11), encoded by PP_0691.
- Agmatine + H2O -> Putrescine + Urea in the cytoplasm. agmatinase (EC 3.5.3.11), encoded by PP_2196.
- 2 H+ + H2O + Urea -> CO2 + 2 Ammonium in the cytoplasm. urease (EC 3.5.1.5), encoded by PP_2843 and PP_2844 and PP_2845.

Genes: PP_5289, PP_1346, PP_5185, PP_5186, PP_4481, PP_2196, PP_3633, PP_0691, PP_1000, PP_1079, PP_0864, PP_2843, PP_2844, PP_2845

Subsystem: Urea cycle/amino group metabolism